One subsystem of B_vulgatus_HM_720 (behzadk/ParaGEM), a genome-scale metabolic model of an organism or community that the file does not name: 8 reactions and 8 genes.
The model file names no subsystems; reactions are grouped by the subsystem or pathway that their identifiers have in BiGG, VMH, KEGG or MetaCyc, so a group may be only a fragment of its pathway.

reaction | equation | compartment | EC | gene rule | PMID
Oxoglutarate dehydrogenase (dihydrolipoamide S-succinyltransferase) | CoA + S Succinyldihydrolipoamide => Succinyl-CoA + Dihydrolipoamide | cytosol | 2.3.1.61 | - | -
Fumarase | Fumarate + H2O <=> L-Malate | cytosol | 4.2.1.2 | EIY81566_1 | -
Malate dehydrogenase | L-Malate + NAD+ <=> H+ + NADH + Oxaloacetate | cytosol | 1.1.1.37 | EIY74107_1 or EIY74486_1 or EIY78016_1 | -
Citrate synthase | Acetyl-CoA + H2O + Oxaloacetate => Citrate + CoA + H+ | cytosol | 2.3.3.3 | EIY81461_1 | -
Aconitase | Citrate <=> Isocitrate | cytosol | 4.2.1.3 | EIY81463_1 | -
Isocitrate dehydrogenase (NADP) | Isocitrate + NADP+ <=> 2-Oxoglutarate + CO2 + NADPH | cytosol | 1.1.1.42 | EIY81462_1 | -
2 oxoglutarate decarboxylase | 2-Oxoglutarate + H+ => CO2 + Succinic semialdehyde | cytosol | 4.1.1.71 | EIY81851_1 | -
Citrate lyase | Citrate => Acetate + Oxaloacetate | cytosol | 4.1.3.6 | - | -

Subsystem: Citric Acid Cycle